Pathway: Teichoic acid biosynthesis - Peribacillus sp. JNUCC41
KEGG pathway perj00552
Organism: Peribacillus sp. JNUCC41 (Prokaryotes > Bacteria > Bacilli > Peribacillus)
Projected from a reference pathway through KEGG orthologs, so not all of it need apply to this organism.
Only part of this genome's gene assignments is listed here.
Class: Metabolism > Glycan biosynthesis and metabolism

Reactions
di-trans,poly-cis-Undecaprenyl diphosphate => di-trans,poly-cis-Undecaprenyl phosphate. di-trans,poly-cis-Undecaprenyl diphosphate + H2O <=> di-trans,poly-cis-Undecaprenyl phosphate + Orthophosphate (R05627, EC 3.6.1.27). Catalysed by undecaprenyl-diphosphatase: JNUCC41_06585, JNUCC41_23755; undecaprenyl-diphosphatase: JNUCC41_03785, JNUCC41_26535.
Phosphatidylglycerol + Glc2-DAG => GroP-Glc2DAG. Phosphatidylglycerol + Glc2-DAG <=> 1,2-Diacyl-sn-glycerol + GroP-Glc2DAG (R12900, EC 2.7.8.20). Catalysed by lipoteichoic acid synthase: JNUCC41_07150, JNUCC41_07785, JNUCC41_25985.
Phosphatidylglycerol + GroP-Glc2DAG => Polyglycerolphosphate lipoteichoic acid. n Phosphatidylglycerol + GroP-Glc2DAG <=> n 1,2-Diacyl-sn-glycerol + Polyglycerolphosphate lipoteichoic acid (R12901). Catalysed by lipoteichoic acid synthase: JNUCC41_07150, JNUCC41_07785, JNUCC41_25985.
Phosphatidylglycerol + GroP-Gal-Glc-DAG => Polyglycerolphosphate lipoteichoic acid. n Phosphatidylglycerol + GroP-Gal-Glc-DAG <=> n 1,2-Diacyl-sn-glycerol + Polyglycerolphosphate lipoteichoic acid (R12813). Catalysed by lipoteichoic acid synthase: JNUCC41_07150, JNUCC41_07785, JNUCC41_25985.
